# Cardiolipin Biosynthesis CL(a-13:0/i-14:0/a-17:0/19:0) (SMP0559579)

Organism: Bos taurus
Category: Metabolite Pathway / Metabolic
Propagated by homology from SMP0388898

## Reactions among these elements
1. Dihydroxyacetone phosphate + NADH => Glycerol 3-phosphate + NAD; enzyme: Glycerol-3-phosphate dehydrogenase [NAD(+)], cytoplasmic (GPD1)
2. Anteisotridecanoyl-CoA + Glycerol 3-phosphate => Coenzyme A + LysoPA(a-13:0/0:0); enzyme: Glycerol-3-phosphate acyltransferase
3. LysoPA(a-13:0/0:0) + Isotetradecanoyl-CoA => PA(a-13:0/i-14:0) + Coenzyme A; enzyme: 1-Acyl-sn-glycerol-3-phosphate acyltransferase epsilon
4. Cytidine triphosphate + PA(a-13:0/i-14:0) => Pyrophosphate + CDP-DG(a-13:0/i-14:0); enzyme: Phosphatidate cytidylyltransferase 2
5. CDP-DG(a-13:0/i-14:0) + Glycerol 3-phosphate => PGP(a-13:0/i-14:0) + Cytidine monophosphate; enzyme: CDP-diacylglycerol--glycerol-3-phosphate 3-phosphatidyltransferase, mitochondrial

## Proteins
Glycerol-3-phosphate dehydrogenase [NAD(+)], cytoplasmic (GPD1, Q5EA88); Glycerol-3-phosphate dehydrogenase [NAD(+)], cytoplasmic (GPD1, Q2HJE6); Phosphatidate cytidylyltransferase 2 (CDS2, A0JNC1); CDP-diacylglycerol--glycerol-3-phosphate 3-phosphatidyltransferase, mitochondrial (PGS1, Q2KJ28); Glycerol-3-phosphate acyltransferase; 1-Acyl-sn-glycerol-3-phosphate acyltransferase epsilon; Phosphatidylglycerophosphatase and protein-tyrosine phosphatase 1; Cardiolipin synthase

## Genes in the diagram
GPAM, AGPAT4, PTPMT1, CRLS1

## Metabolites
Anteisotridecanoyl-CoA; CDP-DG(a-13:0/i-14:0); Coenzyme A; Cytidine monophosphate; Cytidine triphosphate; Dihydroxyacetone phosphate; Glycerol 3-phosphate; Hydrogen Ion; Isotetradecanoyl-CoA; LysoPA(a-13:0/0:0); NAD; NADH; PA(a-13:0/i-14:0); PG(16:0/16:0); PGP(a-13:0/i-14:0); Phosphate; Pyrophosphate; Water

## Description
Cardiolipin (CL) is an important component of the inner mitochondrial membrane where it constitutes about 20% of the total lipid composition. It is essential for the optimal function of numerous enzymes that are involved in mitochondrial energy metabolism (Wikipedia). Cardiolipin biosynthesis occurs mainly in the mitochondria, but there also exists an alternative synthesis route for CDP-diacylglycerol that takes place in the endoplasmic reticulum. This second route may supplement this pathway. All membrane-localized enzymes are coloured dark green in the image. First, dihydroxyacetone phosphate (or glycerone phosphate) from glycolysis is used by the cytosolic enzyme glycerol-3-phosphate dehydrogenase [NAD(+)] to synthesize sn-glycerol 3-phosphate. Second, the mitochondrial outer membrane enzyme glycerol-3-phosphate acyltransferase esterifies an acyl-group to the sn-1 position of sn-glycerol 3-phosphate to form 1-acyl-sn-glycerol 3-phosphate (lysophosphatidic acid or LPA). Third, the enzyme 1-acyl-sn-glycerol-3-phosphate acyltransferase converts LPA into phosphatidic acid (PA or 1,2-diacyl-sn-glycerol 3-phosphate) by esterifying an acyl-group to the sn-2 position of the glycerol backbone. PA is then transferred to the inner mitochondrial membrane to continue cardiolipin synthesis. Fourth, magnesium-dependent phosphatidate cytidylyltransferase catalyzes the conversion of PA into CDP-diacylglycerol. Fifth, CDP-diacylglycerol--glycerol-3-phosphate 3-phosphatidyltransferase synthesizes phosphatidylglycerophosphate (PGP). Sixth, phosphatidylglycerophosphatase and protein-tyrosine phosphatase dephosphorylates PGP to form phosphatidylglycerol (PG). Last, cardiolipin synthase catalyzes the synthesis of cardiolipin by transferring a phosphatidyl group from a second CDP-diacylglycerol to PG. It requires a divalent metal cation cofactor.

## References
PMID 16305752, PMID 16276094, PMID 19393038